AGORA2 Streptococcus agalactiae CCUG 38383: Biotin metabolism
Organism: Streptococcus agalactiae CCUG 38383
4 reactions and 4 genes.

1. 8-amino-7-oxononanoate synthase (AOXSr), EC 2.3.1.47
   L-alanine + H+ + Pimeloyl-CoA ⇌ 8-Amino-7-oxononanoate + CO2 + CoA  (cytosol)
   MetaNetX MNXR733

2. adenosylmethionine-8-amino-7-oxononanoate transaminase (AMAOTr), EC 2.6.1.62
   8-Amino-7-oxononanoate + S-Adenosyl-L-methionine ⇌ S-Adenosyl-4-methylthio-2-oxobutanoate + 7,8-Diaminononanoate  (cytosol)
   Genes: 1154815.3.1040.peg
   MetaNetX MNXR700

3. biotin-carboxyl-carrier-protein:carbon-dioxide ligase (ADP-forming) (BTNCLi)
   Holocarboxylase (biotin covalent bound to Lys residue of apoC) + ATP + Bicarbonate → ADP + Carboxybiotin-carboxyl-carrier protein + H+ + phosphate  (cytosol)
   Genes: unknown genes and SAG0066_09935 and SAG0066_09945

4. Biotin synthase (BTS4), EC 2.8.1.6
   S-Adenosyl-L-methionine + Dethiobiotin + Sulfur → Biotin + 5-Deoxyadenosine + H+ + L-methionine  (cytosol)
   Genes: 1154815.3.1629.peg
   MetaNetX MNXR81823

Genes: 1154815.3.1040.peg, SAG0066_09935, SAG0066_09945, 1154815.3.1629.peg